Model Exported from COBRA Toolbox (emilpaulitz/PCM): MetaCyc:L-methionine biosynthesis II
Organism: Arabidopsis thaliana
4 reactions and 4 genes.

- Homocysteine + 5-Methyltetrahydropteroyltri-L-glutamate => L-Methionine + Tetrahydropteroyltri-L-glutamate in the chloroplast. 5-Methyltetrahydropteroyltri-L-glutamate:L-homocysteine S-methyltransferase (EC 2.1.1.14), encoded by lcl_SMMG02000005.1_prot_KAA3473279.1_2954 or lcl_SMMG02000006.1_prot_KAA3468593.1_418.
- Adenosine 5-triphosphate + Homoserine => Adenosine 5-diphosphate + H+, proton + O-Phosphohomoserine in the chloroplast. H-Ser kinase (EC 2.7.1.39), encoded by EPI10_004814.
- Dehydroalanine => 2-Iminopropanoate in the chloroplast. R11100 (EC 4.1.99.1, 4.1.99.2, 4.3.1.17, 4.3.3.8), encoded by P25306. Evidence and GPR from Uniprot or BRENDA
- H2O, water + 2-Iminopropanoate => Ammonia + Pyruvate in the chloroplast. 2-iminopropanoate aminohydrolase (EC 3.5.99.10, 4.1.99.1, 4.1.99.2, 4.3.1.17), encoded by P25306. Evidence and GPR from Uniprot or BRENDA

Genes: lcl_SMMG02000005.1_prot_KAA3473279.1_2954, lcl_SMMG02000006.1_prot_KAA3468593.1_418, EPI10_004814, P25306